# Metabolic pathways - Polynucleobacter sp. SHI8 (part 4 of 5)
KEGG pathway poln01100
Organism: Polynucleobacter sp. SHI8 (Prokaryotes > Bacteria > Betaproteobacteria > Polynucleobacter)
The steps and any description are KEGG's general ones. This genome's genes are matched to them by orthology.
Only part of this genome's gene assignments is listed here.

Further reactions:
* Uroporphyrinogen III <=> Precorrin 2. 2 S-Adenosyl-L-methionine + Uroporphyrinogen III <=> 2 S-Adenosyl-L-homocysteine + Precorrin 2 (R03194, EC 2.1.1.107). Catalysed by uroporphyrin-III C-methyltransferase: PSHI8_05540, cobA-1 (PSHI8_17470).
* 15-cis-Phytoene <=> all-trans-Phytofluene. 15-cis-Phytoene + Acceptor <=> all-trans-Phytofluene + Reduced acceptor (R09692, EC 1.3.99.28, 1.3.99.29, 1.3.99.31). Catalysed by phytoene desaturase: crtI (PSHI8_19290).
* all-trans-Phytofluene <=> all-trans-zeta-Carotene. all-trans-Phytofluene + Acceptor <=> all-trans-zeta-Carotene + Reduced acceptor (R04787, EC 1.3.99.28, 1.3.99.29, 1.3.99.31). Catalysed by phytoene desaturase: crtI.
* all-trans-zeta-Carotene <=> all-trans-Neurosporene. all-trans-zeta-Carotene + Reduced acceptor + Oxygen <=> all-trans-Neurosporene + 2 H2O + Acceptor (R04798, EC 1.3.99.26, 1.3.99.28, 1.3.99.31). Catalysed by phytoene desaturase: crtI.
* all-trans-Neurosporene <=> Lycopene. all-trans-Neurosporene + Reduced acceptor + Oxygen <=> Lycopene + Acceptor + 2 H2O (R04800, EC 1.3.99.26, 1.3.99.31). Catalysed by phytoene desaturase: crtI.
* trans-Anhydromevalonate 5-phosphate <=> Isopentenyl phosphate. trans-Anhydromevalonate 5-phosphate <=> Isopentenyl phosphate + CO2 (R12895, EC 4.1.1.126). Catalysed by flavin prenyltransferase: ubiX.
* 5-Oxopentanoate <=> Glutarate. 5-Oxopentanoate + NAD+ + H2O <=> Glutarate + NADH + H+ (R02401, EC 1.2.1.20). Catalysed by succinate-semialdehyde dehydrogenase / glutarate-semialdehyde dehydrogenase: gabD_1 (PSHI8_03180), gabD_2 (PSHI8_04930).
* Glutarate <=> Glutaryl-CoA. Glutarate + Succinyl-CoA <=> Glutaryl-CoA + Succinate (R13035, EC 2.8.3.-). Catalysed by glutaryl-CoA transferase: PSHI8_05630.
* Glutaryl-CoA <=> Crotonoyl-CoA. Glutaryl-CoA + Electron-transferring flavoprotein <=> Crotonoyl-CoA + Reduced electron-transferring flavoprotein + CO2 (R02488, EC 1.3.8.6). Catalysed by glutaryl-CoA dehydrogenase: gcdH (PSHI8_10670).
* 2-Succinylbenzoyl-CoA <=> 1,4-Dihydroxy-2-naphthoyl-CoA. 2-Succinylbenzoyl-CoA <=> 1,4-Dihydroxy-2-naphthoyl-CoA + H2O (R07263, EC 4.1.3.36). Catalysed by naphthoate synthase: menB_1 (PSHI8_11210), menB_2 (PSHI8_17870).
* D-Glycerate <=> 2-Phospho-D-glycerate. D-Glycerate + ATP <=> 2-Phospho-D-glycerate + ADP (R08572, EC 2.7.1.165). Catalysed by glycerate 2-kinase: PSHI8_21830.
* alpha-D-Glucose 6-phosphate <=> beta-D-Glucose 6-phosphate (R02739, EC 5.3.1.9). Catalysed by glucose-6-phosphate isomerase: pgi.
* Glycolate + Oxygen <=> Glyoxylate + Hydrogen peroxide (R00475, EC 1.1.3.15). Catalysed by glycolate dehydrogenase FAD-linked subunit: glcD (PSHI8_20480); glycolate dehydrogenase FAD-binding subunit: glcE (PSHI8_20490); glycolate dehydrogenase iron-sulfur subunit: glcF (PSHI8_20500).
* 1-Deoxy-D-xylulose 5-phosphate + Iminoglycine + Thiocarboxy-[sulfur-carrier protein] <=> 2-[(2R,5Z)-2-Carboxy-4-methylthiazol-5(2H)-ylidene]ethyl phosphate. 1-Deoxy-D-xylulose 5-phosphate + Iminoglycine + Thiocarboxy-[sulfur-carrier protein] <=> 2-[(2R,5Z)-2-Carboxy-4-methylthiazol-5(2H)-ylidene]ethyl phosphate + Sulfur-carrier protein + 2 H2O (R10247, EC 2.8.1.10). Catalysed by thiazole synthase: thiG (PSHI8_10870).
* Aminoimidazole ribotide <=> 4-Amino-2-methyl-5-(phosphooxymethyl)pyrimidine. Aminoimidazole ribotide + S-Adenosyl-L-methionine <=> 4-Amino-2-methyl-5-(phosphooxymethyl)pyrimidine + 5'-Deoxyadenosine + L-Methionine + Formate + CO (R03472, EC 4.1.99.17). Catalysed by phosphomethylpyrimidine synthase: thiC (PSHI8_10900).
* Thiamin monophosphate <=> Thiamin diphosphate. ATP + Thiamin monophosphate <=> ADP + Thiamin diphosphate (R00617, EC 2.7.4.16). Catalysed by thiamine-monophosphate kinase: thiL (PSHI8_02370).
* Demethylmenaquinol <=> Menaquinol. Demethylmenaquinol + S-Adenosyl-L-methionine <=> Menaquinol + S-Adenosyl-L-homocysteine (R09736, EC 2.1.1.163). Catalysed by demethylmenaquinone methyltransferase / 2-methoxy-6-polyprenyl-1,4-benzoquinol methylase: ubiE.
* UDP-glucose <=> UDP-glucuronate. UDP-glucose + H2O + 2 NAD+ <=> UDP-glucuronate + 2 NADH + 2 H+ (R00286, EC 1.1.1.22). Catalysed by UDPglucose 6-dehydrogenase: udg (PSHI8_14950).
* Adenosyl cobyrinate hexaamide <=> Adenosyl cobinamide. ATP + Adenosyl cobyrinate hexaamide + (R)-1-Aminopropan-2-ol <=> ADP + Orthophosphate + Adenosyl cobinamide (R07302, EC 6.3.1.10). Catalysed by adenosylcobinamide-phosphate synthase: cobD (PSHI8_14730).
* Adenosyl cobyrinate hexaamide <=> Adenosyl cobinamide phosphate. Adenosyl cobyrinate hexaamide + D-1-Aminopropan-2-ol O-phosphate + ATP <=> Adenosyl cobinamide phosphate + ADP + Orthophosphate (R06529, EC 6.3.1.10). Catalysed by adenosylcobinamide-phosphate synthase: cobD.
* Coproporphyrin III <=> Fe-coproporphyrin III. Fe-coproporphyrin III + 2 H+ <=> Coproporphyrin III + Fe2+ (R11329, EC 4.99.1.9). Catalysed by protoporphyrin/coproporphyrin ferrochelatase: hemH.
* (Z)-But-2-ene-1,2,3-tricarboxylate <=> (2S,3R)-3-Hydroxybutane-1,2,3-tricarboxylate. (2S,3R)-3-Hydroxybutane-1,2,3-tricarboxylate <=> (Z)-But-2-ene-1,2,3-tricarboxylate + H2O (R04425, EC 4.2.1.99). Catalysed by aconitate hydratase 2 / 2-methylisocitrate dehydratase: acnB.
* (2S,3R)-3-Hydroxybutane-1,2,3-tricarboxylate <=> Succinate. (2S,3R)-3-Hydroxybutane-1,2,3-tricarboxylate <=> Pyruvate + Succinate (R00409, EC 4.1.3.30). Catalysed by isocitrate/methylisocitrate lyase: aceA.
* L-Leucine <=> 4-Methyl-2-oxopentanoate. L-Leucine + 2-Oxoglutarate <=> 4-Methyl-2-oxopentanoate + L-Glutamate (R01090, EC 2.6.1.42). Catalysed by branched-chain amino acid aminotransferase: ilvE.
* Anthraniloyl-CoA <=> 2-Methylquinolin-4-ol. Anthraniloyl-CoA + 2 Malonyl-CoA <=> 2-Methylquinolin-4-ol + 3 CO2 + 3 CoA (R12049, EC 2.3.1.-). Catalysed by acyl carrier protein: acpP (PSHI8_14430).
* Indoleglycerol phosphate <=> Indole. Indoleglycerol phosphate <=> Indole + D-Glyceraldehyde 3-phosphate (R02340, EC 4.2.1.20). Catalysed by tryptophan synthase alpha chain: trpA.
* Acetate <=> Acetyl phosphate. ATP + Acetate <=> ADP + Acetyl phosphate (R00315, EC 2.7.2.1). Catalysed by acetate kinase: ackA (PSHI8_16620).
* Acetate <=> Acetyl-CoA. ATP + Acetate + CoA <=> AMP + Diphosphate + Acetyl-CoA (R00235, EC 6.2.1.1). Catalysed by acetyl-CoA synthetase: acsA (PSHI8_14060).
* 5,10-Methylenetetrahydrofolate <=> 5-Methyltetrahydrofolate. 5-Methyltetrahydrofolate + NAD+ <=> 5,10-Methylenetetrahydrofolate + NADH + H+ (R07168, EC 1.5.1.54). Catalysed by methylenetetrahydrofolate reductase (NADH): metF (PSHI8_22970).
* 6-Hydroxypseudooxynicotine <=> 2,6-Dihydroxypseudooxynicotine. 6-Hydroxypseudooxynicotine + Acceptor + H2O <=> 2,6-Dihydroxypseudooxynicotine + Reduced acceptor (R07514, EC 1.5.99.14). Catalysed by 6-hydroxypseudooxynicotine dehydrogenase subunit alpha: PSHI8_13820.
* IMP <=> Inosine. IMP + H2O <=> Inosine + Orthophosphate (R01126, EC 3.1.3.5). Catalysed by 5'/3'-nucleotidase: surE (PSHI8_09730).
* AMP <=> Adenosine. AMP + H2O <=> Adenosine + Orthophosphate (R00183, EC 3.1.3.5). Catalysed by 5'/3'-nucleotidase: surE.
* Thiamin monophosphate <=> Thiamine. Thiamin monophosphate + H2O <=> Thiamine + Orthophosphate (R02135, EC 3.1.3.100). Catalysed by ribosome biogenesis GTPase / thiamine phosphate phosphatase: rsgA (PSHI8_14720).
* Naphthalene <=> cis-1,2-Dihydronaphthalene-1,2-diol. Naphthalene + Oxygen + NADH + H+ <=> cis-1,2-Dihydronaphthalene-1,2-diol + NAD+ (R02968, EC 1.14.12.12). Catalysed by naphthalene 1,2-dioxygenase ferredoxin component: ndoA (PSHI8_16380).
* Maleic acid <=> Fumarate (R01087, EC 5.2.1.1). Catalysed by maleate isomerase: PSHI8_07760.
* L-Threonine <=> 2-Oxobutanoate. L-Threonine <=> 2-Oxobutanoate + Ammonia (R00996, EC 4.3.1.19). Catalysed by threonine dehydratase: ilvA (PSHI8_21940).
* L-Serine <=> O-Acetyl-L-serine. L-Serine + Acetyl-CoA <=> O-Acetyl-L-serine + CoA (R00586, EC 2.3.1.30). Catalysed by serine O-acetyltransferase: cysE (PSHI8_16140).
* 3,4-Dehydrorhodopin <=> Anhydrorhodovibrin. 3,4-Dehydrorhodopin + S-Adenosyl-L-methionine <=> Anhydrorhodovibrin + S-Adenosyl-L-homocysteine (R07521, EC 2.1.1.210). Catalysed by demethylspheroidene O-methyltransferase: PSHI8_19400.
* Hydroxyspirilloxanthin <=> Spirilloxanthin. Hydroxyspirilloxanthin + S-Adenosyl-L-methionine <=> Spirilloxanthin + S-Adenosyl-L-homocysteine (R07524, EC 2.1.1.210). Catalysed by demethylspheroidene O-methyltransferase: PSHI8_19400.
* (2R)-O-Phospho-3-sulfolactate <=> (2R)-3-Sulfolactate. (2R)-O-Phospho-3-sulfolactate + H2O <=> (2R)-3-Sulfolactate + Orthophosphate (R05789, EC 3.1.3.71). Catalysed by 2-phosphosulfolactate phosphatase: comB (PSHI8_12060).
* (2R)-3-Sulfolactate <=> 3-Sulfopyruvate. (2R)-3-Sulfolactate + NAD+ <=> 3-Sulfopyruvate + NADH + H+ (R07136, EC 1.1.1.337, 1.1.1.37). Catalysed by malate dehydrogenase: mdH; L-2-hydroxycarboxylate dehydrogenase (NAD+): PSHI8_17920.
* L-Tyrosine <=> 3-(4-Hydroxyphenyl)pyruvate. L-Tyrosine + 2-Oxoglutarate <=> 3-(4-Hydroxyphenyl)pyruvate + L-Glutamate (R00734, EC 2.6.1.57, 2.6.1.9). Catalysed by histidinol-phosphate aminotransferase: hisC1, hisC2; aromatic-amino-acid transaminase: aspC.
* 4-Fumarylacetoacetate <=> Acetoacetate + Fumarate. Acetoacetate + Fumarate <=> 4-Fumarylacetoacetate + H2O (R01364, EC 3.7.1.2). Catalysed by fumarylacetoacetase: fahA (PSHI8_18740).
* 3-Oxopropanoate <=> Acetyl-CoA. 3-Oxopropanoate + CoA + NAD+ <=> Acetyl-CoA + CO2 + NADH + H+ (R00705, EC 1.2.1.18, 1.2.1.27). Catalysed by malonate-semialdehyde dehydrogenase (acetylating) / methylmalonate-semialdehyde dehydrogenase: mmsA-1 (PSHI8_06610).
* 3-Oxopropanoate <=> Acetyl-CoA. 3-Oxopropanoate + CoA + NADP+ <=> Acetyl-CoA + CO2 + NADPH + H+ (R00706, EC 1.2.1.18). Catalysed by malonate-semialdehyde dehydrogenase (acetylating) / methylmalonate-semialdehyde dehydrogenase: mmsA-1.
* 2-Hydroxy-5-carboxymethylmuconate semialdehyde <=> 5-Carboxymethyl-2-hydroxymuconate. 2-Hydroxy-5-carboxymethylmuconate semialdehyde + NAD+ + H2O <=> 5-Carboxymethyl-2-hydroxymuconate + NADH + H+ (R04418, EC 1.1.1.312). Catalysed by 2-hydroxy-4-carboxymuconate semialdehyde hemiacetal dehydrogenase: PSHI8_17680.
* 2-Oxocyclohexane-1-carbonyl-CoA <=> Pimeloyl-CoA. 2-Oxocyclohexane-1-carbonyl-CoA + H2O <=> Pimeloyl-CoA (R05592, EC 3.1.2.-). Catalysed by 2-ketocyclohexanecarboxyl-CoA hydrolase: menB_3 (PSHI8_18850).
* L-Serine <=> Pyruvate. L-Serine <=> Pyruvate + Ammonia (R00220, EC 4.3.1.19). Catalysed by threonine dehydratase: ilvA.
* 8-Amino-7-(carboxyamino)nonanoate <=> Dethiobiotin. 8-Amino-7-(carboxyamino)nonanoate + ATP <=> Dethiobiotin + ADP + Orthophosphate (R12934, EC 6.3.3.3). Catalysed by dethiobiotin synthetase: bioD.
* 1'-Hydroxy-1',2'-dihydro-beta,psi-caroten-4'-one <=> Thiothece-474. 1'-Hydroxy-1',2'-dihydro-beta,psi-caroten-4'-one + S-Adenosyl-L-methionine <=> Thiothece-474 + S-Adenosyl-L-homocysteine (R12753, EC 2.1.1.210). Catalysed by demethylspheroidene O-methyltransferase: PSHI8_19400.
* 1D-myo-Inositol 3-phosphate <=> myo-Inositol. 1D-myo-Inositol 3-phosphate + H2O <=> myo-Inositol + Orthophosphate (R01187, EC 3.1.3.25). Catalysed by myo-inositol-1(or 4)-monophosphatase: suhB (PSHI8_16120).
* (S)-Malate <=> Pyruvate + CO2. (S)-Malate + NADP+ <=> Pyruvate + CO2 + NADPH + H+ (R00216, EC 1.1.1.40). Catalysed by malate dehydrogenase (oxaloacetate-decarboxylating)(NADP+): maeB1 (PSHI8_02380).
* Sulfate <=> Adenylyl sulfate. ATP + Sulfate <=> Diphosphate + Adenylyl sulfate (R00529, EC 2.7.7.4). Catalysed by sulfate adenylyltransferase subunit 1: cysN (PSHI8_05530); sulfate adenylyltransferase subunit 2: PSHI8_05520.
* Sulfite <=> Hydrogen sulfide. Hydrogen sulfide + 3 NADP+ + 3 H2O <=> Sulfite + 3 NADPH + 3 H+ (R00858, EC 1.8.1.2). Catalysed by sulfite reductase (NADPH) hemoprotein beta-component: cysI (PSHI8_05490).
* (R)-2-Methylmalate <=> 2-Methylmaleate. (R)-2-Methylmalate <=> 2-Methylmaleate + H2O (R03896, EC 4.2.1.35). Catalysed by 3-isopropylmalate/(R)-2-methylmalate dehydratase large subunit: leuC_1, leuC_2; 3-isopropylmalate/(R)-2-methylmalate dehydratase small subunit: leuD_1, leuD_2.
* 2-Methylmaleate <=> D-erythro-3-Methylmalate. 2-Methylmaleate + H2O <=> D-erythro-3-Methylmalate (R03898, EC 4.2.1.35). Catalysed by 3-isopropylmalate/(R)-2-methylmalate dehydratase large subunit: leuC_1, leuC_2; 3-isopropylmalate/(R)-2-methylmalate dehydratase small subunit: leuD_1, leuD_2.
* 2-Oxo-2,3-dihydrofuran-5-acetate <=> 3-Oxoadipate. 2-Oxo-2,3-dihydrofuran-5-acetate + H2O <=> 3-Oxoadipate (R02991, EC 3.1.1.24). Catalysed by 3-oxoadipate enol-lactonase: PSHI8_03890, pcaD_1 (PSHI8_08400), pcaD_2 (PSHI8_13180).
* (S)-1-Pyrroline-5-carboxylate <=> L-Proline. L-Proline + NAD+ <=> (S)-1-Pyrroline-5-carboxylate + NADH + H+ (R01248, EC 1.5.1.2). Catalysed by pyrroline-5-carboxylate reductase: proC.
* GMP <=> Guanosine. GMP + H2O <=> Guanosine + Orthophosphate (R01227, EC 3.1.3.5). Catalysed by 5'/3'-nucleotidase: surE.
* Sedoheptulose 7-phosphate <=> D-glycero-alpha-D-manno-Heptose 7-phosphate (R09769, EC 5.3.1.28). Catalysed by D-sedoheptulose 7-phosphate isomerase: gmhA.
* 3-(Methylthio)propanoate <=> 3-(Methylthio)propanoyl-CoA. ATP + 3-(Methylthio)propanoate + CoA <=> AMP + Diphosphate + 3-(Methylthio)propanoyl-CoA (R10820, EC 6.2.1.44). Catalysed by 3-(methylthio)propionyl---CoA ligase: PSHI8_14880.
* Phenylpyruvate <=> L-Phenylalanine. L-Phenylalanine + 2-Oxoglutarate <=> Phenylpyruvate + L-Glutamate (R00694, EC 2.6.1.57, 2.6.1.9). Catalysed by histidinol-phosphate aminotransferase: hisC1, hisC2; aromatic-amino-acid transaminase: aspC.
* Succinate semialdehyde <=> Succinate. Succinate semialdehyde + NAD+ + H2O <=> Succinate + NADH + H+ (R00713, EC 1.2.1.16). Catalysed by succinate-semialdehyde dehydrogenase / glutarate-semialdehyde dehydrogenase: gabD_1, gabD_2.
* Succinate semialdehyde <=> Succinate. Succinate semialdehyde + NADP+ + H2O <=> Succinate + NADPH + H+ (R00714, EC 1.2.1.16, 1.2.1.79). Catalysed by succinate-semialdehyde dehydrogenase / glutarate-semialdehyde dehydrogenase: gabD_1, gabD_2.
* Prephenate <=> L-Arogenate. Oxaloacetate + L-Arogenate <=> L-Aspartate + Prephenate (R01731, EC 2.6.1.57). Catalysed by aromatic-amino-acid transaminase: aspC.
* alpha-D-Glucose 6-phosphate <=> D-Glucose 1-phosphate. D-Glucose 1-phosphate <=> alpha-D-Glucose 6-phosphate (R00959, EC 5.4.2.2). Catalysed by phosphomannomutase / phosphoglucomutase: pgm.
* 4,5-Dihydroxyphthalate <=> 3,4-Dihydroxybenzoate. 4,5-Dihydroxyphthalate <=> 3,4-Dihydroxybenzoate + CO2 (R01635, EC 4.1.1.55). Catalysed by 4,5-dihydroxyphthalate decarboxylase: PSHI8_03950.
* D-Glucose 1-phosphate <=> D-Glucose 6-phosphate (R08639, EC 5.4.2.2). Catalysed by phosphomannomutase / phosphoglucomutase: pgm.
* Hexadecanoic acid <=> Palmitoyl-CoA. ATP + Hexadecanoic acid + CoA <=> AMP + Palmitoyl-CoA + Diphosphate (R01280, EC 6.2.1.3). Catalysed by long-chain-fatty-acid---CoA ligase: fadD (PSHI8_16350).
* Ubiquinone + NADH + H+ => Ubiquinol + NAD+. Ubiquinone + NADH + H+ + 4 H+ <=> Ubiquinol + NAD+ + 4 H+ (R11945, EC 7.1.1.2). Catalysed by NADH-quinone oxidoreductase subunit A: nuoA (PSHI8_06450); NADH-quinone oxidoreductase subunit B: nuoB1 (PSHI8_06460); NADH-quinone oxidoreductase subunit C: nuoC (PSHI8_06470); NADH-quinone oxidoreductase subunit D: nuoD (PSHI8_06480); NADH-quinone oxidoreductase subunit E: nuoE (PSHI8_06490); NADH-quinone oxidoreductase subunit F: nuoF (PSHI8_06500); NADH-quinone oxidoreductase subunit H: nuoH (PSHI8_06520); NADH-quinone oxidoreductase subunit I: nuoI (PSHI8_06530); NADH-quinone oxidoreductase subunit J: nuoJ (PSHI8_06540); NADH-quinone oxidoreductase subunit K: nuoK (PSHI8_06550); NADH-quinone oxidoreductase subunit L: nuoL (PSHI8_06560); NADH-quinone oxidoreductase subunit M: nuoM (PSHI8_06570); NADH-quinone oxidoreductase subunit N: nuoN (PSHI8_06580).
* D-Ribose 5-phosphate <=> 5-Phospho-alpha-D-ribose 1-diphosphate. ATP + D-Ribose 5-phosphate <=> AMP + 5-Phospho-alpha-D-ribose 1-diphosphate (R01049, EC 2.7.6.1). Catalysed by ribose-phosphate pyrophosphokinase: prsA (PSHI8_22140).
* Thiosulfate <=> Sulfate. Thiosulfate + 5 H2O + 8 Ferricytochrome c <=> 2 Sulfate + 8 Ferrocytochrome c + 10 H+ (R10151). Catalysed by L-cysteine S-thiosulfotransferase: PSHI8_07910; L-cysteine S-thiosulfotransferase: PSHI8_07880; sulfur-oxidizing protein SoxZ: soxZ_1 (PSHI8_07900), soxZ_2 (PSHI8_18930).
* Salicylate <=> 2,5-Dihydroxybenzoate. Salicylate + NADH + Oxygen + H+ <=> 2,5-Dihydroxybenzoate + NAD+ + H2O (R07709, EC 1.14.13.172). Catalysed by naphthalene 1,2-dioxygenase ferredoxin component: ndoA.
* Salicylate <=> 2,5-Dihydroxybenzoate. Salicylate + NADPH + Oxygen + H+ <=> 2,5-Dihydroxybenzoate + NADP+ + H2O (R07710, EC 1.14.13.172). Catalysed by naphthalene 1,2-dioxygenase ferredoxin component: ndoA.
* Hydrogen sulfide <=> Sulfur. Hydrogen sulfide + 2 Ferricytochrome c <=> Sulfur + 2 Ferrocytochrome c + 2 H+ (R09499, EC 1.8.2.3). Catalysed by sulfide dehydrogenase [flavocytochrome c] flavoprotein chain: fccB-2 (PSHI8_11010); cytochrome subunit of sulfide dehydrogenase: PSHI8_11000.
* 2-Oxoadipate <=> Glutaryl-CoA. 2-Oxoadipate + CoA + NAD+ <=> Glutaryl-CoA + CO2 + NADH + H+ (R01933, EC 1.2.1.-). Catalysed by 2-oxoglutarate dehydrogenase E2 component (dihydrolipoamide succinyltransferase): sucB.
* Malonyl-[acyl-carrier protein] + Hexadecanoyl-[acp] <=> 3-Oxostearoyl-[acp]. Hexadecanoyl-[acp] + Malonyl-[acyl-carrier protein] <=> 3-Oxostearoyl-[acp] + Acyl-carrier protein + CO2 (R07762, EC 2.3.1.179). Catalysed by 3-oxoacyl-[acyl-carrier-protein] synthase II: fabF.
* 3-Oxostearoyl-[acp] <=> (3R)-3-Hydroxyoctadecanoyl-[acyl-carrier protein]. 3-Oxostearoyl-[acp] + NADPH + H+ <=> (3R)-3-Hydroxyoctadecanoyl-[acyl-carrier protein] + NADP+ (R07763, EC 1.1.1.100). Catalysed by 3-oxoacyl-[acyl-carrier protein] reductase: PSHI8_02790, PSHI8_10950.
* (3R)-3-Hydroxyoctadecanoyl-[acyl-carrier protein] <=> (2E)-Octadecenoyl-[acp]. (3R)-3-Hydroxyoctadecanoyl-[acyl-carrier protein] <=> (2E)-Octadecenoyl-[acp] + H2O (R07764, EC 2.3.1.-, 4.2.1.-). Catalysed by 3-hydroxyacyl-[acyl-carrier-protein] dehydratase: fabZ.
* CoA <=> Acyl-carrier protein. CoA + Apo-[acyl-carrier protein] <=> Adenosine 3',5'-bisphosphate + Acyl-carrier protein (R01625, EC 2.7.8.7). Catalysed by holo-[acyl-carrier protein] synthase: acpS (PSHI8_14340).
* Poly-beta-hydroxybutyrate <=> (R)-3-((R)-3-Hydroxybutanoyloxy)butanoate. Poly-beta-hydroxybutyrate + H2O <=> Poly[(R)-3-hydroxybutanoate]x + (R)-3-((R)-3-Hydroxybutanoyloxy)butanoate (R05118, EC 3.1.1.75). Catalysed by poly(3-hydroxybutyrate) depolymerase: phaZ (PSHI8_08690).
* L-Glutamate <=> L-Glutamine. L-Glutamine + H2O <=> L-Glutamate + Ammonia (R00256, EC 6.3.5.5). Catalysed by carbamoyl-phosphate synthase large subunit: carB; carbamoyl-phosphate synthase small subunit: carA.
* L-Glutamate <=> D-Glutamate (R00260, EC 5.1.1.3). Catalysed by glutamate racemase: murI (PSHI8_14080).
* 2-Oxoglutarate <=> L-Glutamate. 2 L-Glutamate + NADP+ <=> L-Glutamine + 2-Oxoglutarate + NADPH + H+ (R00114, EC 1.4.1.13). Catalysed by glutamate synthase (NADPH) large chain: gltB; glutamate synthase (NADPH) small chain: gltD.
* Glyoxylate <=> Glycolate. Glycolate + Acceptor <=> Glyoxylate + Reduced acceptor (R00476, EC 1.1.99.14). Catalysed by glycolate dehydrogenase FAD-linked subunit: glcD; glycolate dehydrogenase FAD-binding subunit: glcE; glycolate dehydrogenase iron-sulfur subunit: glcF.
* Pyruvate <=> (S)-Lactate. (S)-Lactate + 2 Ferricytochrome c <=> Pyruvate + 2 Ferrocytochrome c + 2 H+ (R00196, EC 1.1.2.3). Catalysed by L-lactate dehydrogenase (cytochrome): lldA (PSHI8_20840).
* Acetate <=> Acetyl adenylate. ATP + Acetate <=> Diphosphate + Acetyl adenylate (R00316, EC 6.2.1.1). Catalysed by acetyl-CoA synthetase: acsA.
* Acetyl adenylate <=> Acetyl-CoA. Acetyl adenylate + CoA <=> AMP + Acetyl-CoA (R00236, EC 6.2.1.1). Catalysed by acetyl-CoA synthetase: acsA.
* Pyruvate <=> Acetyl-CoA. Pyruvate + CoA + NAD+ <=> Acetyl-CoA + CO2 + NADH + H+ (R00209, EC 1.2.1.104). Catalysed by pyruvate dehydrogenase E1 component: aceE (PSHI8_10220); pyruvate dehydrogenase E2 component (dihydrolipoyllysine-residue acetyltransferase): pdhB (PSHI8_10230).
* Pyruvate <=> L-Cysteine. L-Cysteine + H2O <=> Hydrogen sulfide + Pyruvate + Ammonia (R00782, EC 4.4.1.13). Catalysed by cysteine-S-conjugate beta-lyase: PSHI8_16670.
* L-Cystine <=> Thiocysteine. L-Cystine + H2O <=> Pyruvate + Ammonia + Thiocysteine (R02408, EC 4.4.1.13). Catalysed by cysteine-S-conjugate beta-lyase: PSHI8_16670.
* D-Alanine <=> D-Alanyl-D-alanine. ATP + 2 D-Alanine <=> ADP + Orthophosphate + D-Alanyl-D-alanine (R01150, EC 6.3.2.4). Catalysed by D-alanine-D-alanine ligase: ddlB (PSHI8_01830).
* L-Cysteine + [Enzyme]-cysteine <=> [Enzyme]-S-sulfanylcysteine. [Enzyme]-cysteine + L-Cysteine <=> [Enzyme]-S-sulfanylcysteine + L-Alanine (R07460, EC 2.8.1.7). Catalysed by cysteine desulfurase: iscS (PSHI8_08730).
* Phosphoenolpyruvate <=> Pyruvate. Nucleoside triphosphate + Pyruvate <=> NDP + Phosphoenolpyruvate (R02320, EC 2.7.1.40). Catalysed by pyruvate kinase: pyk.
* Oxaloacetate <=> L-Aspartate. L-Aspartate + H2O + Oxygen <=> Oxaloacetate + Ammonia + Hydrogen peroxide (R00357, EC 1.4.3.16). Catalysed by L-aspartate oxidase: nadB.
* 2-Oxoglutarate <=> Succinyl-CoA. 2-Oxoglutarate + CoA + NAD+ <=> Succinyl-CoA + CO2 + NADH + H+ (R08549, EC 1.2.1.105). Catalysed by 2-oxoglutarate dehydrogenase E1 component: sucA; 2-oxoglutarate dehydrogenase E2 component (dihydrolipoamide succinyltransferase): sucB.
* (S)-Methylmalonate semialdehyde <=> Propanoyl-CoA. (S)-Methylmalonate semialdehyde + CoA + NAD+ <=> Propanoyl-CoA + CO2 + NADH + H+ (R00935, EC 1.2.1.27). Catalysed by malonate-semialdehyde dehydrogenase (acetylating) / methylmalonate-semialdehyde dehydrogenase: mmsA-1.
* 2-Phenylacetamide <=> Phenylacetic acid. 2-Phenylacetamide + H2O <=> Phenylacetic acid + Ammonia (R02540, EC 3.5.1.4). Catalysed by amidase: PSHI8_03530.
* 2,5-Dihydroxybenzoate <=> Maleylpyruvate. 2,5-Dihydroxybenzoate + Oxygen <=> Maleylpyruvate (R02656, EC 1.13.11.4). Catalysed by gentisate 1,2-dioxygenase: PSHI8_16830.
* Maleylpyruvate <=> 3-Fumarylpyruvate (R03868, EC 5.2.1.4). Catalysed by maleylpyruvate isomerase: PSHI8_16820.
* L-Phenylalanine <=> 2-Phenylacetamide. L-Phenylalanine + Oxygen <=> 2-Phenylacetamide + CO2 (R00698, EC 1.11.1.21). Catalysed by catalase-peroxidase: katG (PSHI8_23730).
* 4-Coumaryl alcohol <=> p-Hydroxyphenyl lignin (R04007, EC 1.11.1.21). Catalysed by catalase-peroxidase: katG.
* Coniferyl alcohol <=> Guaiacyl lignin (R02596, EC 1.11.1.21). Catalysed by catalase-peroxidase: katG.
* Sinapyl alcohol <=> Syringyl lignin (R03919, EC 1.11.1.21). Catalysed by catalase-peroxidase: katG.
* Itaconate <=> Itaconyl-CoA. ATP + Itaconate + CoA <=> ADP + Orthophosphate + Itaconyl-CoA (R02404, EC 6.2.1.5). Catalysed by succinyl-CoA synthetase alpha subunit: sucD; succinyl-CoA synthetase beta subunit: sucC.
* GTP <=> Guanosine 3'-diphosphate 5'-triphosphate. ATP + GTP <=> AMP + Guanosine 3'-diphosphate 5'-triphosphate (R00429, EC 2.7.6.5). Catalysed by GTP pyrophosphokinase: relA (PSHI8_15780).
* Guanosine 3'-diphosphate 5'-triphosphate <=> Guanosine 3',5'-bis(diphosphate). Guanosine 3'-diphosphate 5'-triphosphate + H2O <=> Guanosine 3',5'-bis(diphosphate) + Orthophosphate (R03409, EC 3.6.1.11, 3.6.1.40). Catalysed by exopolyphosphatase / guanosine-5'-triphosphate,3'-diphosphate pyrophosphatase: ppx (PSHI8_06930).
* GDP <=> GTP. GTP + Pyruvate <=> GDP + Phosphoenolpyruvate (R00430, EC 2.7.1.40). Catalysed by pyruvate kinase: pyk.
* Xanthosine 5'-phosphate <=> Xanthosine. Xanthosine 5'-phosphate + H2O <=> Xanthosine + Orthophosphate (R02719, EC 3.1.3.5). Catalysed by 5'/3'-nucleotidase: surE.
* Deoxyguanosine <=> dGMP. dGMP + H2O <=> Deoxyguanosine + Orthophosphate (R01968, EC 3.1.3.5). Catalysed by 5'/3'-nucleotidase: surE.
* Dihydrofolate <=> Folate. Dihydrofolate + NAD+ <=> Folate + NADH + H+ (R02235, EC 1.5.1.3). Catalysed by dihydrofolate reductase: folA.
* Folate <=> Tetrahydrofolate. Tetrahydrofolate + 2 NAD+ <=> Folate + 2 NADH + 2 H+ (R00937, EC 1.5.1.3). Catalysed by dihydrofolate reductase: folA.
* Tetrahydrofolate <=> 10-Formyltetrahydrofolate. 10-Formyltetrahydrofolate + H2O <=> Formate + Tetrahydrofolate (R00944, EC 3.5.1.10). Catalysed by formyltetrahydrofolate deformylase: purU (PSHI8_12970).
* Tetrahydrofolate <=> 5,10-Methenyltetrahydrofolate. 5'-Phosphoribosylglycinamide + 5,10-Methenyltetrahydrofolate + H2O <=> 5'-Phosphoribosyl-N-formylglycinamide + Tetrahydrofolate (R04326, EC 2.1.2.2). Catalysed by phosphoribosylglycinamide formyltransferase 1: purN.
* Folate <=> Tetrahydrofolate. Tetrahydrofolate + 2 NADP+ <=> Folate + 2 NADPH + 2 H+ (R00940, EC 1.5.1.3). Catalysed by dihydrofolate reductase: folA.
* Dihydrofolate <=> Folate. Dihydrofolate + NADP+ <=> Folate + NADPH + H+ (R02236, EC 1.5.1.3). Catalysed by dihydrofolate reductase: folA.
* P1,P4-Bis(5'-adenosyl)tetraphosphate <=> ADP. P1,P4-Bis(5'-adenosyl)tetraphosphate + H2O <=> 2 ADP (R00125, EC 3.6.1.41). Catalysed by bis(5'-nucleosyl)-tetraphosphatase (symmetrical): apaH (PSHI8_02620).
* AMP <=> Adenosine. ATP + Adenosine <=> ADP + AMP (R00185, EC 2.7.1.20). Catalysed by adenosine kinase: PSHI8_02210.
* dATP <=> dADP. dATP + Pyruvate <=> dADP + Phosphoenolpyruvate (R01138, EC 2.7.1.40). Catalysed by pyruvate kinase: pyk.
* dADP <=> dAMP. ATP + dAMP <=> ADP + dADP (R01547, EC 2.7.4.3). Catalysed by adenylate kinase: adK.
* dAMP <=> Deoxyadenosine. dAMP + H2O <=> Deoxyadenosine + Orthophosphate (R02088, EC 3.1.3.5). Catalysed by 5'/3'-nucleotidase: surE.
* Phytyl diphosphate <=> Geranylgeranyl diphosphate. Geranylgeranyl diphosphate + 3 H+ + 3 NADPH <=> Phytyl diphosphate + 3 NADP+ (R02063, EC 1.3.1.83). Catalysed by geranylgeranyl diphosphate/geranylgeranyl-bacteriochlorophyllide a reductase: bchP (PSHI8_19050).
* Chloroxanthin <=> 3,4-Dihydrospheroidene. Chloroxanthin + S-Adenosyl-L-methionine <=> 3,4-Dihydrospheroidene + S-Adenosyl-L-homocysteine (R07533, EC 2.1.1.210). Catalysed by demethylspheroidene O-methyltransferase: PSHI8_19400.
* Demethylspheroidene <=> Spheroidene. Demethylspheroidene + S-Adenosyl-L-methionine <=> Spheroidene + S-Adenosyl-L-homocysteine (R07535, EC 2.1.1.210). Catalysed by demethylspheroidene O-methyltransferase: PSHI8_19400.
* Dimethylallyl diphosphate <=> tRNA containing 6-isopentenyladenosine. Dimethylallyl diphosphate + tRNA adenine <=> Diphosphate + tRNA containing 6-isopentenyladenosine (R01122, EC 2.5.1.75). Catalysed by tRNA dimethylallyltransferase: miaA (PSHI8_20270).
* D-Fructose 1-phosphate <=> Glycerone phosphate. D-Fructose 1-phosphate <=> Glycerone phosphate + D-Glyceraldehyde (R02568, EC 4.1.2.13). Catalysed by fructose-bisphosphate aldolase, class II: cbbA.
* D-Mannose <=> D-Mannose 6-phosphate. Protein N(pi)-phospho-L-histidine + D-Mannose <=> Protein histidine + D-Mannose 6-phosphate (R02630, EC 2.7.1.191). Catalysed by mannose PTS system EIIA component: PSHI8_22500.
* CMP <=> Cytidine. CMP + H2O <=> Cytidine + Orthophosphate (R00511, EC 3.1.3.5). Catalysed by 5'/3'-nucleotidase: surE.
* Barbiturate <=> 3-Oxo-3-ureidopropanoate. Barbiturate + H2O <=> 3-Oxo-3-ureidopropanoate (R02139, EC 3.5.2.1). Catalysed by barbiturase: PSHI8_04660.
* CDP <=> CMP. ATP + CMP <=> ADP + CDP (R00512, EC 2.7.4.25). Catalysed by CMP/dCMP kinase: cmk (PSHI8_14990).
* dCTP <=> dUTP. dCTP + H2O <=> dUTP + Ammonia (R02325, EC 3.5.4.13). Catalysed by dCTP deaminase: dcd (PSHI8_05870).
* dUDP <=> dUMP. ATP + dUMP <=> ADP + dUDP (R02098, EC 2.7.4.9). Catalysed by dTMP kinase: tmk.
